Nucleotide metabolism - Empidonax traillii (willow flycatcher)
KEGG pathway etl01232
Organism: Empidonax traillii (willow flycatcher) (Eukaryotes > Animals > Birds > Passeriformes)
Projected from a reference pathway through KEGG orthologs, so not all of it need apply to this organism.
Class: Pathway map

## Deoxyribonucleotide biosynthesis, ADP/GDP/CDP/UDP => dATP/dGTP/dCTP/dUTP (module M00053, complete in this genome)
Step 1: ADP => dADP. dADP + Thioredoxin disulfide + H2O <=> Thioredoxin + ADP (R02017, EC 1.17.4.1). Catalysed by ribonucleoside-diphosphate reductase subunit M1: RRM1 (114070910); ribonucleoside-diphosphate reductase subunit M2: RRM2B (114057315), RRM2 (114058978).
Step 2: dADP <=> dATP. ATP + dADP <=> ADP + dATP (R01137, EC 2.7.4.6). Catalysed by nucleoside-diphosphate kinase: 114055940, 114055941, NME3 (114060270), NME7 (114064575), 114067198, NME6 (114072030); adenylate/nucleoside-diphosphate kinase: AK9 (114065523).
Step 3: New starting compound: GDP => dGDP. dGDP + Thioredoxin disulfide + H2O <=> GDP + Thioredoxin (R02019, EC 1.17.4.1). Catalysed by ribonucleoside-diphosphate reductase subunit M1: RRM1; ribonucleoside-diphosphate reductase subunit M2: RRM2B, RRM2.
Step 4: dGDP <=> dGTP. ATP + dGDP <=> ADP + dGTP (R01857, EC 2.7.4.6). Catalysed by nucleoside-diphosphate kinase: 114055940, 114055941, NME3, NME7, 114067198, NME6; adenylate/nucleoside-diphosphate kinase: AK9.
Step 5: New starting compound: CDP => dCDP. dCDP + Thioredoxin disulfide + H2O <=> Thioredoxin + CDP (R02024, EC 1.17.4.1). Catalysed by ribonucleoside-diphosphate reductase subunit M1: RRM1; ribonucleoside-diphosphate reductase subunit M2: RRM2B, RRM2.
Step 6: dCDP <=> dCTP. ATP + dCDP <=> ADP + dCTP (R02326, EC 2.7.4.6). Catalysed by nucleoside-diphosphate kinase: 114055940, 114055941, NME3, NME7, 114067198, NME6; adenylate/nucleoside-diphosphate kinase: AK9.
Step 7: New starting compound: UDP <=> dUDP. dUDP + Thioredoxin disulfide + H2O <=> Thioredoxin + UDP (R02018, EC 1.17.4.1). Catalysed by ribonucleoside-diphosphate reductase subunit M1: RRM1; ribonucleoside-diphosphate reductase subunit M2: RRM2B, RRM2.
Step 8: dUDP <=> dUTP. ATP + dUDP <=> ADP + dUTP (R02331, EC 2.7.4.6). Catalysed by nucleoside-diphosphate kinase: 114055940, 114055941, NME3, NME7, 114067198, NME6; adenylate/nucleoside-diphosphate kinase: AK9.

## Adenine ribonucleotide degradation, AMP => Urate (module M00958, complete in this genome)
Step 1: AMP => IMP. AMP + H2O <=> IMP + Ammonia (R00181, EC 3.5.4.6). Catalysed by AMP deaminase: AMPD3 (114057796), AMPD1 (114064398).
Step 2: IMP => Inosine. IMP + H2O <=> Inosine + Orthophosphate (R01126, EC 3.1.3.5). Catalysed by 5'-nucleotidase: 114059854, NT5C (114063384), NT5M (114065989), 114066055, NT5C2 (114066276), NT5C1A (114067740), 114070271; 5'-nucleotidase: NT5E (114065509).
Step 3: From the substrate of step 1: AMP => Adenosine. AMP + H2O <=> Adenosine + Orthophosphate (R00183, EC 3.1.3.5). Catalysed by 5'-nucleotidase: 114059854, NT5C, NT5M, 114066055, NT5C2, NT5C1A, 114070271; 5'-nucleotidase: NT5E.
Step 4: Adenosine => Inosine. Adenosine + H2O <=> Inosine + Ammonia (R01560, EC 3.5.4.4). Catalysed by adenosine deaminase: ADA (114064741); purine-nucleoside/S-methyl-5'-thioadenosine phosphorylase / adenosine deaminase: LACC1 (114059906); adenosine deaminase CECR1: ADA2 (114069049).
Step 5: Inosine <=> Hypoxanthine. Inosine + Orthophosphate <=> Hypoxanthine + alpha-D-Ribose 1-phosphate (R01863, EC 2.4.2.1). Catalysed by purine-nucleoside phosphorylase: PNP (114063439); purine-nucleoside/S-methyl-5'-thioadenosine phosphorylase / adenosine deaminase: LACC1.
Step 6: Hypoxanthine => Xanthine. Hypoxanthine + NAD+ + H2O <=> Xanthine + NADH + H+ (R01768, EC 1.17.1.4). Catalysed by xanthine dehydrogenase/oxidase: XDH (114073409). Alternatively: Hypoxanthine + Oxygen + H2O <=> Xanthine + Hydrogen peroxide (R01769, EC 1.17.3.2). Catalysed by xanthine dehydrogenase/oxidase: XDH.
Step 7: Xanthine => Urate. Xanthine + NAD+ + H2O <=> Urate + NADH + H+ (R02103, EC 1.17.1.4). Catalysed by xanthine dehydrogenase/oxidase: XDH. Alternatively: Xanthine + H2O + Oxygen <=> Urate + Hydrogen peroxide (R02107, EC 1.17.3.2). Catalysed by xanthine dehydrogenase/oxidase: XDH.

## Pyrimidine deoxyribonucleotide biosynthesis, UDP => dTTP (module M00938, complete in this genome)
Step 1: UDP <=> dUDP. Reaction R02018 (RRM1, RRM2B, RRM2), as in step 7 of module M00053.
Step 2: dUDP <=> dUTP. Reaction R02331 (114055940, 114055941, NME3, NME7, 114067198, NME6, AK9), as in step 8 of module M00053.
Step 3: dUTP => dUMP. dUTP + H2O <=> dUMP + Diphosphate (R02100, EC 3.6.1.23). Catalysed by dUTP diphosphatase: DUT (114059942).
Step 4: dUMP => dTMP. dUMP + 5,10-Methylenetetrahydrofolate <=> Dihydrofolate + dTMP (R02101, EC 2.1.1.45). Catalysed by thymidylate synthase: TYMS (114056518).
Step 5: dTMP => dTDP. ATP + dTMP <=> ADP + dTDP (R02094, EC 2.7.4.9). Catalysed by dTMP kinase: DTYMK (114069396).
Step 6: dTDP <=> dTTP. ATP + dTDP <=> ADP + dTTP (R02093, EC 2.7.4.6). Catalysed by nucleoside-diphosphate kinase: 114055940, 114055941, NME3, NME7, 114067198, NME6; adenylate/nucleoside-diphosphate kinase: AK9.

## Adenine ribonucleotide biosynthesis, IMP => ADP,ATP (module M00049, complete in this genome)
Step 1: IMP => N6-(1,2-Dicarboxyethyl)-AMP. GTP + IMP + L-Aspartate <=> GDP + Orthophosphate + N6-(1,2-Dicarboxyethyl)-AMP (R01135, EC 6.3.4.4). Catalysed by adenylosuccinate synthase: ADSS2 (114059164), ADSS1 (114066724).
Step 2: N6-(1,2-Dicarboxyethyl)-AMP => AMP. N6-(1,2-Dicarboxyethyl)-AMP <=> Fumarate + AMP (R01083, EC 4.3.2.2). Catalysed by adenylosuccinate lyase: ADSL (114055350).
Step 3: AMP <=> ADP. ATP + AMP <=> 2 ADP (R00127, EC 2.7.4.3). Catalysed by adenylate kinase: AK1 (114054553), AK7 (114056931), AK4 (114061076), AK2 (114068989), AK5 (114070688), AK8 (114073792); adenylate kinase: AK6 (114055229); adenylate/nucleoside-diphosphate kinase: AK9. Alternatively: Nucleoside triphosphate + AMP <=> NDP + ADP (R00333, EC 2.7.4.10). Catalysed by nucleoside-triphosphate--adenylate kinase: AK3 (114057339).
Step 4: ADP <=> ATP. ATP + NDP <=> ADP + Nucleoside triphosphate (R00331, EC 2.7.4.6). Catalysed by nucleoside-diphosphate kinase: 114055940, 114055941, NME3, NME7, 114067198, NME6; adenylate/nucleoside-diphosphate kinase: AK9.

## Guanine ribonucleotide biosynthesis, IMP => GDP,GTP (module M00050, complete in this genome)
Step 1: IMP => Xanthosine 5'-phosphate. IMP + NAD+ + H2O <=> Xanthosine 5'-phosphate + NADH + H+ (R01130, EC 1.1.1.205). Catalysed by IMP dehydrogenase: IMPDH2 (114056787), 114072754.
Step 2: Xanthosine 5'-phosphate => GMP. ATP + Xanthosine 5'-phosphate + Ammonia <=> AMP + Diphosphate + GMP (R01230, EC 6.3.5.2). Catalysed by GMP synthase (glutamine-hydrolysing): GMPS (114062896). Alternatively: ATP + Xanthosine 5'-phosphate + L-Glutamine + H2O <=> AMP + Diphosphate + GMP + L-Glutamate (R01231, EC 6.3.5.2). Catalysed by GMP synthase (glutamine-hydrolysing): GMPS.
Step 3: GMP <=> GDP. ATP + GMP <=> ADP + GDP (R00332, EC 2.7.4.8). Catalysed by guanylate kinase: GUK1 (114071709).
Step 4: GDP <=> GTP. ATP + GDP <=> ADP + GTP (R00330, EC 2.7.4.6). Catalysed by nucleoside-diphosphate kinase: 114055940, 114055941, NME3, NME7, 114067198, NME6; adenylate/nucleoside-diphosphate kinase: AK9.

## Pyrimidine ribonucleotide biosynthesis, UMP => UDP/UTP,CDP/CTP (module M00052, complete in this genome)
Step 1: UMP <=> UDP. ATP + UMP <=> ADP + UDP (R00158, EC 2.7.4.14). Catalysed by UMP-CMP kinase: CMPK1 (114062432); UMP-CMP kinase 2, mitochondrial: 114060753, 114060756.
Step 2: UDP <=> UTP. ATP + UDP <=> ADP + UTP (R00156, EC 2.7.4.6). Catalysed by nucleoside-diphosphate kinase: 114055940, 114055941, NME3, NME7, 114067198, NME6; adenylate/nucleoside-diphosphate kinase: AK9.
Step 3: UTP => CTP. ATP + UTP + Ammonia <=> ADP + Orthophosphate + CTP (R00571, EC 6.3.4.2). Catalysed by CTP synthase: CTPS1 (114068784), 114070462. Alternatively: ATP + UTP + L-Glutamine + H2O <=> ADP + Orthophosphate + CTP + L-Glutamate (R00573, EC 6.3.4.2). Catalysed by CTP synthase: CTPS1, 114070462.
Step 4: CTP <=> CDP. ATP + CDP <=> ADP + CTP (R00570, EC 2.7.4.6). Catalysed by nucleoside-diphosphate kinase: 114055940, 114055941, NME3, NME7, 114067198, NME6; adenylate/nucleoside-diphosphate kinase: AK9.

## Guanine ribonucleotide degradation, GMP => Urate (module M00959, complete in this genome)
Step 1: GMP => Guanosine. GMP + H2O <=> Guanosine + Orthophosphate (R01227, EC 3.1.3.5). Catalysed by 5'-nucleotidase: 114059854, NT5C, NT5M, 114066055, NT5C2, NT5C1A, 114070271; 5'-nucleotidase: NT5E.
Step 2: Guanosine <=> Guanine. Guanosine + Orthophosphate <=> Guanine + alpha-D-Ribose 1-phosphate (R02147, EC 2.4.2.1). Catalysed by purine-nucleoside phosphorylase: PNP; purine-nucleoside/S-methyl-5'-thioadenosine phosphorylase / adenosine deaminase: LACC1.
Step 3: Guanine => Xanthine. Guanine + H2O <=> Xanthine + Ammonia (R01676, EC 3.5.4.3). Catalysed by guanine deaminase: GDA (114056637).
Step 4: Xanthine => Urate. Reaction R02103 (XDH), as in step 7 of module M00958. Alternatively: Reaction R02107 (XDH), as in step 7 of module M00958.

## Further reactions
- ADP => AMP. ADP + H2O <=> AMP + Orthophosphate (R00122, EC 3.6.1.5). Catalysed by apyrase: ENTPD8 (114064140), ENTPD3 (114064394), ENTPD1 (114071077).
- Adenine <=> AMP. AMP + Diphosphate <=> Adenine + 5-Phospho-alpha-D-ribose 1-diphosphate (R00190, EC 2.4.2.7). Catalysed by adenine phosphoribosyltransferase: APRT (114060578).
- GDP => GMP. GDP + H2O <=> GMP + Orthophosphate (R00328, EC 3.6.1.5, 3.6.1.6). Catalysed by apyrase: ENTPD8, ENTPD3, ENTPD1; ectonucleoside triphosphate diphosphohydrolase 5/6: ENTPD5 (114055983), ENTPD6 (114066757); soluble calcium-activated nucleotidase 1: CANT1 (114060374); ectonucleoside triphosphate diphosphohydrolase 4: ENTPD4 (114068765).
- GMP => IMP. IMP + Ammonia + NADP+ <=> GMP + NADPH + H+ (R01134, EC 1.7.1.7). Catalysed by GMP reductase: GMPR (114064947).
- Deoxyguanosine => dGMP. ATP + Deoxyguanosine <=> ADP + dGMP (R01967, EC 2.7.1.113). Catalysed by deoxycitidine/deoxyadenosine/deoxyguanosine kinase: DCK (114060048), 114065212; deoxyguanosine kinase: 114071510.
- dGMP => Deoxyguanosine. dGMP + H2O <=> Deoxyguanosine + Orthophosphate (R01968, EC 3.1.3.5, 3.1.3.89). Catalysed by 5'-nucleotidase: 114059854, NT5C, NT5M, 114066055, NT5C2, NT5C1A, 114070271; 5'-deoxynucleotidase: HDDC2 (114064235); 5'-nucleotidase: NT5E.
- Deoxyguanosine <=> Guanine. Deoxyguanosine + Orthophosphate <=> Guanine + 2-Deoxy-D-ribose 1-phosphate (R01969, EC 2.4.2.1). Catalysed by purine-nucleoside phosphorylase: PNP.
- dGMP <=> dGDP. ATP + dGMP <=> ADP + dGDP (R02090, EC 2.7.4.8). Catalysed by guanylate kinase: GUK1.
- CDP => CMP. CDP + H2O <=> CMP + Orthophosphate (R00514, EC 3.6.1.5). Catalysed by apyrase: ENTPD8, ENTPD3, ENTPD1.
- UMP => Uridine. UMP + H2O <=> Uridine + Orthophosphate (R00963, EC 3.1.3.5). Catalysed by 5'-nucleotidase: 114059854, NT5C, NT5M, 114066055, NT5C2, NT5C1A, 114070271; 5'-nucleotidase: NT5E.
- Uridine => UMP. ATP + Uridine <=> ADP + UMP (R00964, EC 2.7.1.48). Catalysed by uridine kinase: UCK2 (114063569), UCKL1 (114066829), 114069987, UCK1 (114073805).
- Uridine => UMP. GTP + Uridine <=> GDP + UMP (R00968, EC 2.7.1.48). Catalysed by uridine kinase: UCK2, UCKL1, 114069987, UCK1.
- Uridine <=> Uracil. Uridine + Orthophosphate <=> Uracil + alpha-D-Ribose 1-phosphate (R01876, EC 2.4.2.3). Catalysed by uridine phosphorylase: UPP1 (114055142), UPP2 (114071253).
- CMP => Cytidine. CMP + H2O <=> Cytidine + Orthophosphate (R00511, EC 3.1.3.5, 3.1.3.91). Catalysed by 5'-nucleotidase: 114059854, NT5C, NT5M, 114066055, NT5C2, NT5C1A, 114070271; 5'-nucleotidase: NT5E; 7-methylguanosine nucleotidase: NT5C3A (114061598), NT5C3B (114063641).
- Cytidine => CMP. ATP + Cytidine <=> ADP + CMP (R00513, EC 2.7.1.48). Catalysed by uridine kinase: UCK2, UCKL1, 114069987, UCK1.
- CMP <=> CDP. ATP + CMP <=> ADP + CDP (R00512, EC 2.7.4.14). Catalysed by UMP-CMP kinase: CMPK1; UMP-CMP kinase 2, mitochondrial: 114060753, 114060756.
- Cytidine => CMP. GTP + Cytidine <=> GDP + CMP (R00517, EC 2.7.1.48). Catalysed by uridine kinase: UCK2, UCKL1, 114069987, UCK1.
- Cytidine => Uridine. Cytidine + H2O <=> Uridine + Ammonia (R01878, EC 3.5.4.5). Catalysed by cytidine deaminase: CDA (114068726).
- dCMP => dUMP. dCMP + H2O <=> dUMP + Ammonia (R01663, EC 3.5.4.12). Catalysed by dCMP deaminase: DCTD (114055593).
- dUMP => dUDP. ATP + dUMP <=> ADP + dUDP (R02098, EC 2.7.4.9). Catalysed by dTMP kinase: DTYMK.
- dUMP => Deoxyuridine. dUMP + H2O <=> Deoxyuridine + Orthophosphate (R02102, EC 3.1.3.5, 3.1.3.89). Catalysed by 5'-nucleotidase: 114059854, NT5C, NT5M, 114066055, NT5C2, NT5C1A, 114070271; 5'-deoxynucleotidase: HDDC2; 5'-nucleotidase: NT5E.
- Deoxyuridine => dUMP. ATP + Deoxyuridine <=> ADP + dUMP (R02099, EC 2.7.1.21). Catalysed by thymidine kinase: TK1 (114060333), TK2 (114069447).
- dCMP => Deoxycytidine. dCMP + H2O <=> Deoxycytidine + Orthophosphate (R01664, EC 3.1.3.5, 3.1.3.89). Catalysed by 5'-nucleotidase: 114059854, NT5C, NT5M, 114066055, NT5C2, NT5C1A, 114070271; 5'-deoxynucleotidase: HDDC2; 5'-nucleotidase: NT5E.
- Deoxycytidine => dCMP. ATP + Deoxycytidine <=> ADP + dCMP (R01666, EC 2.7.1.74). Catalysed by deoxycitidine/deoxyadenosine/deoxyguanosine kinase: DCK, 114065212.
- dCMP <=> dCDP. ATP + dCMP <=> ADP + dCDP (R01665, EC 2.7.4.14). Catalysed by UMP-CMP kinase: CMPK1; UMP-CMP kinase 2, mitochondrial: 114060753, 114060756.
- Deoxycytidine => Deoxyuridine. Deoxycytidine + H2O <=> Deoxyuridine + Ammonia (R02485, EC 3.5.4.5). Catalysed by cytidine deaminase: CDA.
- dTMP => Thymidine. dTMP + H2O <=> Thymidine + Orthophosphate (R01569, EC 3.1.3.5, 3.1.3.89). Catalysed by 5'-nucleotidase: 114059854, NT5C, NT5M, 114066055, NT5C2, NT5C1A, 114070271; 5'-deoxynucleotidase: HDDC2; 5'-nucleotidase: NT5E.
- Thymidine => dTMP. ATP + Thymidine <=> ADP + dTMP (R01567, EC 2.7.1.21). Catalysed by thymidine kinase: TK1, TK2.
- Thymidine <=> Thymine. Thymidine + Orthophosphate <=> Thymine + 2-Deoxy-D-ribose 1-phosphate (R01570, EC 2.4.2.4). Catalysed by thymidine phosphorylase: 114072196, 114072878.
- dTDP => dTMP. dTDP + H2O <=> dTMP + Orthophosphate (R02092, EC 3.6.1.5). Catalysed by apyrase: ENTPD8, ENTPD3, ENTPD1.
- dTTP => dTDP. dTTP + H2O <=> dTDP + Orthophosphate (R02095, EC 3.6.1.5). Catalysed by apyrase: ENTPD8, ENTPD3, ENTPD1.
- dTTP => dTMP. dTTP + H2O <=> dTMP + Diphosphate (R11323, EC 3.6.1.9, 3.6.1.-). Catalysed by ectonucleotide pyrophosphatase/phosphodiesterase family member 1/3: ENPP1 (114064426), 114070221; putative bifunctional nucleoside triphosphate pyrophosphatase / methyltransferase: ASMTL (114066991).
- Adenosine <=> AMP. ATP + Adenosine <=> ADP + AMP (R00185, EC 2.7.1.20). Catalysed by adenosine kinase: ADK (114063683).
- Adenosine <=> Adenine. Adenosine + Orthophosphate <=> Adenine + alpha-D-Ribose 1-phosphate (R01561, EC 2.4.2.1). Catalysed by purine-nucleoside phosphorylase: PNP; purine-nucleoside/S-methyl-5'-thioadenosine phosphorylase / adenosine deaminase: LACC1.
- Xanthosine 5'-phosphate => Xanthosine. Xanthosine 5'-phosphate + H2O <=> Xanthosine + Orthophosphate (R02719, EC 3.1.3.5). Catalysed by 5'-nucleotidase: 114059854, NT5C, NT5M, 114066055, NT5C2, NT5C1A, 114070271; 5'-nucleotidase: NT5E.
- Xanthosine <=> Xanthine. Xanthosine + Orthophosphate <=> Xanthine + alpha-D-Ribose 1-phosphate (R02297, EC 2.4.2.1). Catalysed by purine-nucleoside phosphorylase: PNP.
- ATP => ADP. ATP + H2O <=> ADP + Orthophosphate (R00086, EC 3.6.1.15, 3.6.1.5, 3.6.1.-). Catalysed by adenosinetriphosphatase: ENTPD2 (114064141); apyrase: ENTPD8, ENTPD3, ENTPD1; nucleoside-triphosphatase: NTPCR (114064008).
- ATP => AMP. ATP + H2O <=> AMP + Diphosphate (R00087, EC 3.6.1.9). Catalysed by ectonucleotide pyrophosphatase/phosphodiesterase family member 1/3: ENPP1, 114070221.
- GTP => GDP. GTP + H2O <=> GDP + Orthophosphate (R00335, EC 3.6.1.5). Catalysed by apyrase: ENTPD8, ENTPD3, ENTPD1.
- GTP => GMP. GTP + H2O <=> GMP + Diphosphate (R00426, EC 3.6.1.9). Catalysed by ectonucleotide pyrophosphatase/phosphodiesterase family member 1/3: ENPP1, 114070221.
- UTP => UDP. UTP + H2O <=> UDP + Orthophosphate (R00159, EC 3.6.1.5). Catalysed by apyrase: ENTPD8, ENTPD3, ENTPD1.
- UTP => UMP. UTP + H2O <=> UMP + Diphosphate (R00662, EC 3.6.1.9, 3.6.1.-). Catalysed by ectonucleotide pyrophosphatase/phosphodiesterase family member 1/3: ENPP1, 114070221; putative bifunctional nucleoside triphosphate pyrophosphatase / methyltransferase: ASMTL.
- CTP => CMP. CTP + H2O <=> CMP + Diphosphate (R00515, EC 3.6.1.9, 3.6.1.-). Catalysed by ectonucleotide pyrophosphatase/phosphodiesterase family member 1/3: ENPP1, 114070221; putative bifunctional nucleoside triphosphate pyrophosphatase / methyltransferase: ASMTL.
- CTP => CDP. CTP + H2O <=> CDP + Orthophosphate (R00569, EC 3.6.1.5). Catalysed by apyrase: ENTPD8, ENTPD3, ENTPD1.
- XTP => Xanthosine 5'-phosphate. XTP + H2O <=> Xanthosine 5'-phosphate + Diphosphate (R02720, EC 3.6.1.66). Catalysed by XTP/dITP diphosphohydrolase: ITPA (114063545).
- dIDP <=> dITP. ATP + dIDP <=> ADP + dITP (R03530, EC 2.7.4.6). Catalysed by nucleoside-diphosphate kinase: 114055940, 114055941, NME3, NME7, 114067198, NME6; adenylate/nucleoside-diphosphate kinase: AK9.
- dITP => 2'-Deoxyinosine 5'-phosphate. dITP + H2O <=> 2'-Deoxyinosine 5'-phosphate + Diphosphate (R03531, EC 3.6.1.66). Catalysed by XTP/dITP diphosphohydrolase: ITPA.
- 2'-Deoxyinosine 5'-phosphate => Deoxyinosine. 2'-Deoxyinosine 5'-phosphate + H2O <=> Deoxyinosine + Orthophosphate (R12958, EC 3.1.3.5, 3.1.3.89). Catalysed by 5'-nucleotidase: 114059854, NT5C, NT5M, 114066055, NT5C2, NT5C1A, 114070271; 5'-deoxynucleotidase: HDDC2; 5'-nucleotidase: NT5E.
- Deoxyinosine <=> Hypoxanthine. Deoxyinosine + Orthophosphate <=> Hypoxanthine + 2-Deoxy-D-ribose 1-phosphate (R02748, EC 2.4.2.1). Catalysed by purine-nucleoside phosphorylase: PNP.
- ITP => IDP. ITP + H2O <=> IDP + Orthophosphate (R00719, EC 3.6.1.5). Catalysed by apyrase: ENTPD8, ENTPD3, ENTPD1.
- IDP <=> ITP. ATP + IDP <=> ADP + ITP (R00722, EC 2.7.4.6). Catalysed by nucleoside-diphosphate kinase: 114055940, 114055941, NME3, NME7, 114067198, NME6; adenylate/nucleoside-diphosphate kinase: AK9.
- IDP => IMP. IDP + H2O <=> IMP + Orthophosphate (R00961, EC 3.6.1.5, 3.6.1.6). Catalysed by apyrase: ENTPD8, ENTPD3, ENTPD1; ectonucleoside triphosphate diphosphohydrolase 5/6: ENTPD5, ENTPD6; soluble calcium-activated nucleotidase 1: CANT1; ectonucleoside triphosphate diphosphohydrolase 4: ENTPD4.
- dAMP <=> dADP. ATP + dAMP <=> ADP + dADP (R01547, EC 2.7.4.3). Catalysed by adenylate kinase: AK1, AK7, AK4, AK2, AK5, AK8; adenylate kinase: AK6; adenylate/nucleoside-diphosphate kinase: AK9.
- dAMP => Deoxyadenosine. dAMP + H2O <=> Deoxyadenosine + Orthophosphate (R02088, EC 3.1.3.5, 3.1.3.89). Catalysed by 5'-nucleotidase: 114059854, NT5C, NT5M, 114066055, NT5C2, NT5C1A, 114070271; 5'-deoxynucleotidase: HDDC2; 5'-nucleotidase: NT5E.
- Deoxyadenosine => dAMP. ATP + Deoxyadenosine <=> ADP + dAMP (R02089, EC 2.7.1.76). Catalysed by deoxycitidine/deoxyadenosine/deoxyguanosine kinase: DCK, 114065212.
- Deoxyadenosine => Deoxyinosine. Deoxyadenosine + H2O <=> Deoxyinosine + Ammonia (R02556, EC 3.5.4.4). Catalysed by adenosine deaminase: ADA; adenosine deaminase CECR1: ADA2.
- Deoxyadenosine <=> Adenine. Deoxyadenosine + Orthophosphate <=> Adenine + 2-Deoxy-D-ribose 1-phosphate (R02557, EC 2.4.2.1). Catalysed by purine-nucleoside phosphorylase: PNP.

## Modules complete in this genome
- Adenine ribonucleotide biosynthesis, IMP => ADP,ATP (M00049)
- Guanine ribonucleotide biosynthesis, IMP => GDP,GTP (M00050)
- Pyrimidine ribonucleotide biosynthesis, UMP => UDP/UTP,CDP/CTP (M00052)
- Deoxyribonucleotide biosynthesis, ADP/GDP/CDP/UDP => dATP/dGTP/dCTP/dUTP (M00053)
- Pyrimidine deoxyribonucleotide biosynthesis, UDP => dTTP (M00938)
- Guanine ribonucleotide degradation, GMP => Urate (M00959)
- Adenine ribonucleotide degradation, AMP => Urate (M00958)
